Synthesis and degradation of ketone bodies in Phaeobacter gallaeciensis DSM 26640
Subsystem of KBase model GCF_000511385.1, a genome-scale metabolic model of Phaeobacter gallaeciensis DSM 26640. It holds 3 reactions and 5 genes.
The model file names no subsystems; reactions are grouped by the subsystem or pathway that their identifiers have in BiGG, VMH, KEGG or MetaCyc, so a group may be only a fragment of its pathway.

- NAD + (R)-3-Hydroxybutanoate <-> NADH + H+ + Acetoacetate in the cytosol. (R)-3-Hydroxybutanoate:NAD+ oxidoreductase (EC 1.1.1.30), encoded by GAL_RS09265 and GAL_RS12175.
- Succinyl-CoA + Acetoacetate <-> Succinate + Acetoacetyl-CoA in the cytosol. succinyl-CoA:acetoacetate CoA-transferase (EC 2.8.3.5), encoded by GAL_RS14115 or GAL_RS14110.
- HMG-CoA <-> Acetyl-CoA + Acetoacetate in the cytosol. (S)-3-hydroxy-3-methylglutaryl-CoA acetoacetate-lyase (acetyl-CoA-forming) (EC 4.1.3.4), encoded by GAL_RS12005.